Pathway: Metabolic pathways - Pseudonocardia dioxanivorans (part 2 of 9)
KEGG pathway pdx01100
Organism: Pseudonocardia dioxanivorans (Prokaryotes > Bacteria > Actinomycetota > Pseudonocardia)
Genes are placed on KEGG's reference pathway by orthology. The organism may not use every step.

[Histidine biosynthesis, PRPP => histidine (module M00026, complete in this genome)]
2) 1-(5-Phospho-D-ribosyl)-ATP <=> Phosphoribosyl-AMP. 1-(5-Phospho-D-ribosyl)-ATP + H2O <=> Phosphoribosyl-AMP + Diphosphate (R04035, EC 3.6.1.31). Catalysed by phosphoribosyl-ATP pyrophosphohydrolase: Psed_3324.
3) Phosphoribosyl-AMP <=> 5-(5-Phospho-D-ribosylaminoformimino)-1-(5-phosphoribosyl)-imidazole-4-carboxamide. Phosphoribosyl-AMP + H2O <=> 5-(5-Phospho-D-ribosylaminoformimino)-1-(5-phosphoribosyl)-imidazole-4-carboxamide (R04037, EC 3.5.4.19). Catalysed by phosphoribosyl-AMP cyclohydrolase: Psed_2856.
4) 5-(5-Phospho-D-ribosylaminoformimino)-1-(5-phosphoribosyl)-imidazole-4-carboxamide <=> N-(5'-Phospho-D-1'-ribulosylformimino)-5-amino-1-(5''-phospho-D-ribosyl)-4-imidazolecarboxamide (R04640, EC 5.3.1.16). Catalysed by phosphoribosyl isomerase A: Psed_2854.
5) N-(5'-Phospho-D-1'-ribulosylformimino)-5-amino-1-(5''-phospho-D-ribosyl)-4-imidazolecarboxamide <=> D-erythro-1-(Imidazol-4-yl)glycerol 3-phosphate. N-(5'-Phospho-D-1'-ribulosylformimino)-5-amino-1-(5''-phospho-D-ribosyl)-4-imidazolecarboxamide + L-Glutamine <=> D-erythro-1-(Imidazol-4-yl)glycerol 3-phosphate + 1-(5'-Phosphoribosyl)-5-amino-4-imidazolecarboxamide + L-Glutamate (R04558, EC 4.3.2.10). Catalysed by imidazole glycerol-phosphate synthase subunit HisF: Psed_2855; imidazole glycerol-phosphate synthase subunit HisH: Psed_2851.
6) D-erythro-1-(Imidazol-4-yl)glycerol 3-phosphate <=> 3-(Imidazol-4-yl)-2-oxopropyl phosphate. D-erythro-1-(Imidazol-4-yl)glycerol 3-phosphate <=> 3-(Imidazol-4-yl)-2-oxopropyl phosphate + H2O (R03457, EC 4.2.1.19). Catalysed by imidazoleglycerol-phosphate dehydratase: Psed_2850.
7) 3-(Imidazol-4-yl)-2-oxopropyl phosphate <=> L-Histidinol phosphate. L-Histidinol phosphate + 2-Oxoglutarate <=> 3-(Imidazol-4-yl)-2-oxopropyl phosphate + L-Glutamate (R03243, EC 2.6.1.9). Catalysed by histidinol-phosphate aminotransferase: Psed_0234, Psed_2849, Psed_2930.
8) L-Histidinol phosphate <=> L-Histidinol. L-Histidinol phosphate + H2O <=> L-Histidinol + Orthophosphate (R03013, EC 3.1.3.15). Catalysed by histidinol-phosphatase: Psed_5243.
9) L-Histidinol <=> L-Histidinal. L-Histidinol + NAD+ <=> L-Histidinal + NADH + H+ (R03012, EC 1.1.1.23). Catalysed by histidinol dehydrogenase: Psed_2848.
10) L-Histidinal <=> L-Histidine. L-Histidinal + H2O + NAD+ <=> L-Histidine + NADH + H+ (R01163, EC 1.1.1.23). Catalysed by histidinol dehydrogenase: Psed_2848.

[Lysine biosynthesis, succinyl-DAP pathway, aspartate => lysine (module M00016, complete in this genome)]
1) L-Aspartate <=> 4-Phospho-L-aspartate. ATP + L-Aspartate <=> ADP + 4-Phospho-L-aspartate (R00480, EC 2.7.2.4). Catalysed by aspartate kinase: Psed_0362, Psed_3000.
2) 4-Phospho-L-aspartate <=> L-Aspartate 4-semialdehyde. L-Aspartate 4-semialdehyde + Orthophosphate + NADP+ <=> 4-Phospho-L-aspartate + NADPH + H+ (R02291, EC 1.2.1.11). Catalysed by aspartate-semialdehyde dehydrogenase: Psed_0363.
3) L-Aspartate 4-semialdehyde <=> (2S,4S)-4-Hydroxy-2,3,4,5-tetrahydrodipicolinate. L-Aspartate 4-semialdehyde + Pyruvate <=> (2S,4S)-4-Hydroxy-2,3,4,5-tetrahydrodipicolinate + H2O (R10147, EC 4.3.3.7). Catalysed by 4-hydroxy-tetrahydrodipicolinate synthase: Psed_1336, Psed_1983, Psed_2625, Psed_4652.
4) (2S,4S)-4-Hydroxy-2,3,4,5-tetrahydrodipicolinate <=> 2,3,4,5-Tetrahydrodipicolinate. 2,3,4,5-Tetrahydrodipicolinate + NAD+ + H2O <=> (2S,4S)-4-Hydroxy-2,3,4,5-tetrahydrodipicolinate + NADH + H+ (R04198, EC 1.17.1.8). Catalysed by 4-hydroxy-tetrahydrodipicolinate reductase: Psed_4660. Alternatively: 2,3,4,5-Tetrahydrodipicolinate + NADP+ + H2O <=> (2S,4S)-4-Hydroxy-2,3,4,5-tetrahydrodipicolinate + NADPH + H+ (R04199, EC 1.17.1.8). Catalysed by 4-hydroxy-tetrahydrodipicolinate reductase: Psed_4660.
5) 2,3,4,5-Tetrahydrodipicolinate <=> N-Succinyl-2-L-amino-6-oxoheptanedioate. Succinyl-CoA + 2,3,4,5-Tetrahydrodipicolinate + H2O <=> CoA + N-Succinyl-2-L-amino-6-oxoheptanedioate (R04365, EC 2.3.1.117). Catalysed by 2,3,4,5-tetrahydropyridine-2,6-dicarboxylate N-succinyltransferase: Psed_1013.
6) N-Succinyl-2-L-amino-6-oxoheptanedioate <=> N-Succinyl-LL-2,6-diaminoheptanedioate. N-Succinyl-LL-2,6-diaminoheptanedioate + 2-Oxoglutarate <=> N-Succinyl-2-L-amino-6-oxoheptanedioate + L-Glutamate (R04475, EC 2.6.1.17). Catalysed by acetylornithine/N-succinyldiaminopimelate aminotransferase: Psed_3833; N-succinyldiaminopimelate aminotransferase: Psed_6182.
7) N-Succinyl-LL-2,6-diaminoheptanedioate <=> LL-2,6-Diaminoheptanedioate. N-Succinyl-LL-2,6-diaminoheptanedioate + H2O <=> Succinate + LL-2,6-Diaminoheptanedioate (R02734, EC 3.5.1.18). Catalysed by succinyl-diaminopimelate desuccinylase: Psed_1014.
8) LL-2,6-Diaminoheptanedioate <=> meso-2,6-Diaminoheptanedioate (R02735, EC 5.1.1.7). Catalysed by diaminopimelate epimerase: Psed_2118.
9) meso-2,6-Diaminoheptanedioate <=> L-Lysine. meso-2,6-Diaminoheptanedioate <=> L-Lysine + CO2 (R00451, EC 4.1.1.20). Catalysed by diaminopimelate decarboxylase: Psed_1663.

[Methionine biosynthesis, aspartate => homoserine => methionine (module M00017, complete in this genome)]
1) L-Aspartate <=> 4-Phospho-L-aspartate. Reaction R00480 (Psed_0362, Psed_3000), as in step 1 of module M00016.
2) 4-Phospho-L-aspartate <=> L-Aspartate 4-semialdehyde. Reaction R02291 (Psed_0363), as in step 2 of module M00016.
3) L-Aspartate 4-semialdehyde <=> L-Homoserine. L-Homoserine + NAD+ <=> L-Aspartate 4-semialdehyde + NADH + H+ (R01773, EC 1.1.1.3). Catalysed by homoserine dehydrogenase: Psed_1664. Alternatively: L-Homoserine + NADP+ <=> L-Aspartate 4-semialdehyde + NADPH + H+ (R01775, EC 1.1.1.3). Catalysed by homoserine dehydrogenase: Psed_1664.
4) L-Homoserine <=> O-Succinyl-L-homoserine. Succinyl-CoA + L-Homoserine <=> CoA + O-Succinyl-L-homoserine (R01777, EC 2.3.1.46). Catalysed by homoserine O-acetyltransferase/O-succinyltransferase: Psed_3798, Psed_4685.
5) O-Succinyl-L-homoserine <=> L-Cystathionine. O-Succinyl-L-homoserine + L-Cysteine <=> L-Cystathionine + Succinate (R03260, EC 2.5.1.48). Catalysed by cystathionine gamma-synthase: Psed_0939.
6) From the product of step 3: L-Homoserine <=> O-Phospho-L-homoserine. ATP + L-Homoserine <=> ADP + O-Phospho-L-homoserine (R01771, EC 2.7.1.39). Catalysed by homoserine kinase: Psed_1666.
7) O-Phospho-L-homoserine <=> L-Cystathionine. Reaction R13363. No gene is listed for this step.
8) L-Cystathionine <=> L-Homocysteine. L-Cystathionine + H2O <=> L-Homocysteine + Ammonia + Pyruvate (R01286, EC 4.4.1.13). Catalysed by cysteine-S-conjugate beta-lyase: Psed_0307.
9) L-Homocysteine <=> L-Methionine. 5-Methyltetrahydrofolate + L-Homocysteine <=> Tetrahydrofolate + L-Methionine (R00946, EC 2.1.1.13). Catalysed by 5-methyltetrahydrofolate--homocysteine methyltransferase: Psed_3326; methionine synthase / methylenetetrahydrofolate reductase (NADH): Psed_2107. Alternatively: 5-Methyltetrahydropteroyltri-L-glutamate + L-Homocysteine <=> Tetrahydropteroyltri-L-glutamate + L-Methionine (R04405, EC 2.1.1.14). Catalysed by 5-methyltetrahydropteroyltriglutamate--homocysteine methyltransferase: Psed_2102, Psed_2508, Psed_2533, Psed_2853, Psed_3702, Psed_6440.

[Cobalamin biosynthesis, cobyrinate a,c-diamide => cobalamin (module M00122, complete in this genome)]
1) Cob(II)yrinate a,c diamide <=> Adenosyl cobyrinate a,c diamide. 2 ATP + 2 Cob(II)yrinate a,c diamide + [Reduced NADPH---hemoprotein reductase] <=> 2 Triphosphate + 2 Adenosyl cobyrinate a,c diamide + [Oxidized NADPH---hemoprotein reductase] (R12184, EC 2.5.1.17). Catalysed by cob(I)alamin adenosyltransferase: Psed_1688; cob(I)alamin adenosyltransferase: Psed_2724.
2) Adenosyl cobyrinate a,c diamide <=> Adenosyl cobyrinate hexaamide. Adenosyl cobyrinate a,c diamide + 4 L-Glutamine + 4 ATP + 4 H2O <=> Adenosyl cobyrinate hexaamide + 4 L-Glutamate + 4 Orthophosphate + 4 ADP (R05225, EC 6.3.5.10). Catalysed by adenosylcobyric acid synthase: Psed_2722.
3) Adenosyl cobyrinate hexaamide <=> Adenosyl cobinamide. ATP + Adenosyl cobyrinate hexaamide + (R)-1-Aminopropan-2-ol <=> ADP + Orthophosphate + Adenosyl cobinamide (R07302, EC 6.3.1.10). Catalysed by adenosylcobinamide-phosphate synthase: Psed_2720.
4) Adenosyl cobinamide <=> Adenosyl cobinamide phosphate. Adenosyl cobinamide + ATP <=> Adenosyl cobinamide phosphate + ADP (R05221, EC 2.7.1.156). Catalysed by adenosylcobinamide kinase / adenosylcobinamide-phosphate guanylyltransferase: Psed_4558. Alternatively: Adenosyl cobinamide + GTP <=> Adenosyl cobinamide phosphate + GDP (R06558, EC 2.7.1.156). Catalysed by adenosylcobinamide kinase / adenosylcobinamide-phosphate guanylyltransferase: Psed_4558.
  Alternative to steps 3-4: Adenosyl cobyrinate hexaamide <=> Adenosyl cobinamide phosphate. Adenosyl cobyrinate hexaamide + D-1-Aminopropan-2-ol O-phosphate + ATP <=> Adenosyl cobinamide phosphate + ADP + Orthophosphate (R06529, EC 6.3.1.10). Catalysed by adenosylcobinamide-phosphate synthase: Psed_2720.
5) Adenosyl cobinamide phosphate <=> Adenosine-GDP-cobinamide. Adenosyl cobinamide phosphate + GTP <=> Adenosine-GDP-cobinamide + Diphosphate (R05222, EC 2.7.7.62). Catalysed by adenosylcobinamide kinase / adenosylcobinamide-phosphate guanylyltransferase: Psed_4558.
6) New starting compound: Dimethylbenzimidazole <=> N1-(5-Phospho-alpha-D-ribosyl)-5,6-dimethylbenzimidazole. Nicotinate D-ribonucleotide + Dimethylbenzimidazole <=> Nicotinate + N1-(5-Phospho-alpha-D-ribosyl)-5,6-dimethylbenzimidazole + H+ (R04148, EC 2.4.2.21). Catalysed by nicotinate-nucleotide--dimethylbenzimidazole phosphoribosyltransferase: Psed_2730, Psed_4559.
7) N1-(5-Phospho-alpha-D-ribosyl)-5,6-dimethylbenzimidazole <=> alpha-Ribazole. N1-(5-Phospho-alpha-D-ribosyl)-5,6-dimethylbenzimidazole + H2O <=> alpha-Ribazole + Orthophosphate (R04594, EC 3.1.3.73). Catalysed by alpha-ribazole phosphatase: Psed_2934.
8) Adenosine-GDP-cobinamide + alpha-Ribazole <=> Cobamide coenzyme. Cobamide coenzyme + GMP <=> Adenosine-GDP-cobinamide + alpha-Ribazole (R05223, EC 2.7.8.26). Catalysed by adenosylcobinamide-GDP ribazoletransferase: Psed_4560.

[Leucine degradation, leucine => acetoacetate + acetyl-CoA (module M00036, complete in this genome)]
1) L-Leucine <=> 4-Methyl-2-oxopentanoate. L-Leucine + 2-Oxoglutarate <=> 4-Methyl-2-oxopentanoate + L-Glutamate (R01090, EC 2.6.1.42). Catalysed by branched-chain amino acid aminotransferase: Psed_4561.
2) 4-Methyl-2-oxopentanoate + Enzyme N6-(lipoyl)lysine => [Dihydrolipoyllysine-residue (2-methylpropanoyl)transferase] S-(3-methylbutanoyl)dihydrolipoyllysine. 4-Methyl-2-oxopentanoate + Thiamin diphosphate <=> 3-Methyl-1-hydroxybutyl-ThPP + CO2 (R07601, EC 1.2.4.4). Catalysed by 2-oxoisovalerate dehydrogenase E1 component subunit alpha: Psed_3075, Psed_6610; 2-oxoisovalerate dehydrogenase E1 component subunit beta: Psed_3076, Psed_6609. Then: 3-Methyl-1-hydroxybutyl-ThPP + Enzyme N6-(lipoyl)lysine <=> [Dihydrolipoyllysine-residue (2-methylpropanoyl)transferase] S-(3-methylbutanoyl)dihydrolipoyllysine + Thiamin diphosphate (R07602, EC 1.2.4.4). Catalysed by 2-oxoisovalerate dehydrogenase E1 component subunit alpha: Psed_3075, Psed_6610; 2-oxoisovalerate dehydrogenase E1 component subunit beta: Psed_3076, Psed_6609.
3) [Dihydrolipoyllysine-residue (2-methylpropanoyl)transferase] S-(3-methylbutanoyl)dihydrolipoyllysine <=> 3-Methylbutanoyl-CoA + Enzyme N6-(dihydrolipoyl)lysine. 3-Methylbutanoyl-CoA + Enzyme N6-(dihydrolipoyl)lysine <=> CoA + [Dihydrolipoyllysine-residue (2-methylpropanoyl)transferase] S-(3-methylbutanoyl)dihydrolipoyllysine (R04097, EC 2.3.1.168). Catalysed by 2-oxoisovalerate dehydrogenase E2 component (dihydrolipoyl transacylase): Psed_3077, Psed_6608.
4) Enzyme N6-(dihydrolipoyl)lysine <=> Enzyme N6-(lipoyl)lysine. Reaction R07618 (Psed_3308, Psed_4565), as in step 6 of module M00009.
5) From the product of step 3: 3-Methylbutanoyl-CoA <=> 3-Methylcrotonyl-CoA. 3-Methylbutanoyl-CoA + FAD <=> 3-Methylcrotonyl-CoA + FADH2 (R04095, EC 1.3.8.7). Catalysed by acyl-CoA dehydrogenase: Psed_0523, Psed_0929, Psed_1576, Psed_2575, Psed_2925, Psed_3348, Psed_3366, Psed_4112, Psed_4796, Psed_5659, Psed_6293.
6) 3-Methylcrotonyl-CoA <=> 3-Methylglutaconyl-CoA. ATP + 3-Methylcrotonyl-CoA + HCO3- <=> ADP + Orthophosphate + 3-Methylglutaconyl-CoA (R04138, EC 6.4.1.4). Catalysed by 3-methylcrotonyl-CoA carboxylase alpha subunit: Psed_6156; 3-methylcrotonyl-CoA carboxylase beta subunit: Psed_6157.
7) 3-Methylglutaconyl-CoA <=> (S)-3-Hydroxy-3-methylglutaryl-CoA. (S)-3-Hydroxy-3-methylglutaryl-CoA <=> 3-Methylglutaconyl-CoA + H2O (R02085, EC 4.2.1.18). Catalysed by methylglutaconyl-CoA hydratase: Psed_4521.
8) (S)-3-Hydroxy-3-methylglutaryl-CoA <=> Acetoacetate. (S)-3-Hydroxy-3-methylglutaryl-CoA <=> Acetyl-CoA + Acetoacetate (R01360, EC 4.1.3.4). Catalysed by hydroxymethylglutaryl-CoA lyase: Psed_4158, Psed_5258.

[Gluconeogenesis, oxaloacetate => fructose-6P (module M00003, complete in this genome)]
1) Oxaloacetate <=> Phosphoenolpyruvate. GTP + Oxaloacetate <=> GDP + Phosphoenolpyruvate + CO2 (R00431, EC 4.1.1.32). Catalysed by phosphoenolpyruvate carboxykinase (GTP): Psed_6619. Alternatively: ITP + Oxaloacetate <=> IDP + Phosphoenolpyruvate + CO2 (R00726, EC 4.1.1.32). Catalysed by phosphoenolpyruvate carboxykinase (GTP): Psed_6619.
2) Phosphoenolpyruvate <=> 2-Phospho-D-glycerate. Reaction R00658 (Psed_0896), as in step 9 of module M00001.
3) 2-Phospho-D-glycerate <=> 3-Phospho-D-glycerate. Reaction R01518 (Psed_5640, Psed_6291), as in step 8 of module M00001.
4) 3-Phospho-D-glycerate <=> 3-Phospho-D-glyceroyl phosphate. Reaction R01512 (Psed_3418, Psed_6236), as in step 2 of module M00165.
5) 3-Phospho-D-glyceroyl phosphate <=> D-Glyceraldehyde 3-phosphate. Reaction R01061 (Psed_3419, Psed_4844, Psed_6237), as in step 3 of module M00165.
6) D-Glyceraldehyde 3-phosphate <=> Glycerone phosphate. Reaction R01015 (Psed_3417), as in step 4 of module M00165.
7) Glycerone phosphate + D-Glyceraldehyde 3-phosphate <=> D-Fructose 1,6-bisphosphate. Reaction R01068 (Psed_6239, Psed_6242, Psed_6248, Psed_6523, Psed_4872), as in step 5 of module M00165.
8) D-Fructose 1,6-bisphosphate <=> D-Fructose 6-phosphate. Reaction R00762 (Psed_1418, Psed_0960), as in step 6 of module M00165.

[Heme biosynthesis, bacteria, glutamyl-tRNA => coproporphyrin III => heme (module M00926, complete in this genome)]
1) L-Glutamyl-tRNA(Glu) <=> (S)-4-Amino-5-oxopentanoate. L-Glutamyl-tRNA(Glu) + NADPH + H+ <=> (S)-4-Amino-5-oxopentanoate + tRNA(Glu) + NADP+ (R04109, EC 1.2.1.70). Catalysed by glutamyl-tRNA reductase: Psed_5619.
2) (S)-4-Amino-5-oxopentanoate <=> 5-Aminolevulinate. 5-Aminolevulinate <=> (S)-4-Amino-5-oxopentanoate (R02272, EC 5.4.3.8). Catalysed by glutamate-1-semialdehyde 2,1-aminomutase: Psed_1845, Psed_5612.
3) 5-Aminolevulinate <=> Porphobilinogen. 2 5-Aminolevulinate <=> Porphobilinogen + 2 H2O (R00036, EC 4.2.1.24). Catalysed by porphobilinogen synthase: Psed_5616.
4) Porphobilinogen <=> Hydroxymethylbilane. 4 Porphobilinogen + H2O <=> Hydroxymethylbilane + 4 Ammonia (R00084, EC 2.5.1.61). Catalysed by hydroxymethylbilane synthase: Psed_5618.
5) Hydroxymethylbilane <=> Uroporphyrinogen III. Hydroxymethylbilane <=> Uroporphyrinogen III + H2O (R03165, EC 4.2.1.75). Catalysed by uroporphyrinogen-III synthase: Psed_1092; uroporphyrinogen III methyltransferase / synthase: Psed_5617.
6) Uroporphyrinogen III <=> Coproporphyrinogen III. Uroporphyrinogen III <=> Coproporphyrinogen III + 4 CO2 (R03197, EC 4.1.1.37). Catalysed by uroporphyrinogen decarboxylase: Psed_2894.
7) Coproporphyrinogen III <=> Coproporphyrin III. Coproporphyrinogen III + 3 Oxygen <=> Coproporphyrin III + 3 Hydrogen peroxide (R04178, EC 1.3.3.15). Catalysed by protoporphyrinogen/coproporphyrinogen III oxidase: Psed_2895.
8) Coproporphyrin III <=> Fe-coproporphyrin III. Fe-coproporphyrin III + 2 H+ <=> Coproporphyrin III + Fe2+ (R11329, EC 4.99.1.9). Catalysed by protoporphyrin/coproporphyrin ferrochelatase: Psed_3369.
9) Fe-coproporphyrin III <=> Heme. Fe-coproporphyrin III + 2 Hydrogen peroxide <=> Heme + 2 CO2 + 4 H2O (R11522, EC 1.3.98.5). Catalysed by hydrogen peroxide-dependent heme synthase: Psed_2896.

[Deoxyribonucleotide biosynthesis, ADP/GDP/CDP/UDP => dATP/dGTP/dCTP/dUTP (module M00053, complete in this genome)]
1) ADP <=> dADP. dADP + Thioredoxin disulfide + H2O <=> Thioredoxin + ADP (R02017, EC 1.17.4.1). Catalysed by ribonucleoside-diphosphate reductase alpha chain: Psed_2125; ribonucleoside-diphosphate reductase beta chain: Psed_5452.
2) dADP <=> dATP. ATP + dADP <=> ADP + dATP (R01137, EC 2.7.4.6). Catalysed by nucleoside-diphosphate kinase: Psed_1977.
3) New starting compound: GDP <=> dGDP. dGDP + Thioredoxin disulfide + H2O <=> GDP + Thioredoxin (R02019, EC 1.17.4.1). Catalysed by ribonucleoside-diphosphate reductase alpha chain: Psed_2125; ribonucleoside-diphosphate reductase beta chain: Psed_5452.
4) dGDP <=> dGTP. ATP + dGDP <=> ADP + dGTP (R01857, EC 2.7.4.6). Catalysed by nucleoside-diphosphate kinase: Psed_1977.
5) New starting compound: CDP <=> dCDP. dCDP + Thioredoxin disulfide + H2O <=> Thioredoxin + CDP (R02024, EC 1.17.4.1). Catalysed by ribonucleoside-diphosphate reductase alpha chain: Psed_2125; ribonucleoside-diphosphate reductase beta chain: Psed_5452.
6) dCDP <=> dCTP. ATP + dCDP <=> ADP + dCTP (R02326, EC 2.7.4.6). Catalysed by nucleoside-diphosphate kinase: Psed_1977.
7) New starting compound: UDP <=> dUDP. dUDP + Thioredoxin disulfide + H2O <=> Thioredoxin + UDP (R02018, EC 1.17.4.1). Catalysed by ribonucleoside-diphosphate reductase alpha chain: Psed_2125; ribonucleoside-diphosphate reductase beta chain: Psed_5452.
8) dUDP <=> dUTP. ATP + dUDP <=> ADP + dUTP (R02331, EC 2.7.4.6). Catalysed by nucleoside-diphosphate kinase: Psed_1977.

[Siroheme biosynthesis, glutamyl-tRNA => siroheme (module M00846, complete in this genome)]
1) L-Glutamyl-tRNA(Glu) <=> (S)-4-Amino-5-oxopentanoate. Reaction R04109 (Psed_5619), as in step 1 of module M00926.
2) (S)-4-Amino-5-oxopentanoate <=> 5-Aminolevulinate. Reaction R02272 (Psed_1845, Psed_5612), as in step 2 of module M00926.
3) 5-Aminolevulinate <=> Porphobilinogen. Reaction R00036 (Psed_5616), as in step 3 of module M00926.
4) Porphobilinogen <=> Hydroxymethylbilane. Reaction R00084 (Psed_5618), as in step 4 of module M00926.
5) Hydroxymethylbilane <=> Uroporphyrinogen III. Reaction R03165 (Psed_1092, Psed_5617), as in step 5 of module M00926.
6) Uroporphyrinogen III <=> Precorrin 2. 2 S-Adenosyl-L-methionine + Uroporphyrinogen III <=> 2 S-Adenosyl-L-homocysteine + Precorrin 2 (R03194, EC 2.1.1.107). Catalysed by uroporphyrin-III C-methyltransferase / precorrin-2 dehydrogenase / sirohydrochlorin ferrochelatase: Psed_2727; uroporphyrinogen III methyltransferase / synthase: Psed_5617.
7) Precorrin 2 <=> Sirohydrochlorin. Precorrin 2 + NAD+ <=> Sirohydrochlorin + NADH + H+ (R03947, EC 1.3.1.76). Catalysed by uroporphyrin-III C-methyltransferase / precorrin-2 dehydrogenase / sirohydrochlorin ferrochelatase: Psed_2727.
8) Sirohydrochlorin <=> Siroheme. Siroheme + 2 H+ <=> Fe2+ + Sirohydrochlorin (R02864, EC 4.99.1.4). Catalysed by uroporphyrin-III C-methyltransferase / precorrin-2 dehydrogenase / sirohydrochlorin ferrochelatase: Psed_2727.

[Trans-cinnamate degradation, trans-cinnamate => acetyl-CoA (module M00545, complete in this genome)]
1) trans-Cinnamate <=> cis-3-(3-Carboxyethenyl)-3,5-cyclohexadiene-1,2-diol. trans-Cinnamate + Oxygen + NADH + H+ <=> cis-3-(3-Carboxyethenyl)-3,5-cyclohexadiene-1,2-diol + NAD+ (R06783, EC 1.14.12.19). Catalysed by 3-phenylpropionate/trans-cinnamate dioxygenase ferredoxin reductase component: Psed_0810, Psed_1441, Psed_3634, Psed_6056; 3-phenylpropionate/trans-cinnamate dioxygenase ferredoxin component: Psed_4208.
2) cis-3-(3-Carboxyethenyl)-3,5-cyclohexadiene-1,2-diol <=> trans-2,3-Dihydroxycinnamate. Reaction R06785. No gene is listed for this step.
3) From the substrate of step 1: trans-Cinnamate <=> trans-3-Hydroxycinnamate. Reaction R06781. No gene is listed for this step.
4) trans-3-Hydroxycinnamate <=> trans-2,3-Dihydroxycinnamate. trans-3-Hydroxycinnamate + Oxygen + NADH + H+ <=> trans-2,3-Dihydroxycinnamate + H2O + NAD+ (R06787, EC 1.14.13.127). Catalysed by 3-(3-hydroxy-phenyl)propionate hydroxylase: Psed_4218.
5) trans-2,3-Dihydroxycinnamate <=> 2-Hydroxy-6-ketononatrienedioate. trans-2,3-Dihydroxycinnamate + Oxygen <=> 2-Hydroxy-6-ketononatrienedioate (R06788, EC 1.13.11.16). Catalysed by 2,3-dihydroxyphenylpropionate 1,2-dioxygenase: Psed_0217, Psed_6036.
6) 2-Hydroxy-6-ketononatrienedioate <=> 2-Hydroxy-2,4-pentadienoate. 2-Hydroxy-6-ketononatrienedioate + H2O <=> 2-Hydroxy-2,4-pentadienoate + Fumarate (R06789, EC 3.7.1.14). Catalysed by 2-hydroxy-6-oxonona-2,4-dienedioate hydrolase: Psed_0214.
7) 2-Hydroxy-2,4-pentadienoate <=> 4-Hydroxy-2-oxopentanoate. Reaction R02601 (Psed_2524, Psed_4285, Psed_4293), as in step 5 of module M00569.
8) 4-Hydroxy-2-oxopentanoate <=> Acetaldehyde. Reaction R00750 (Psed_4179), as in step 6 of module M00569.
9) Acetaldehyde <=> Acetyl-CoA. Reaction R00228 (Psed_2088, Psed_4178), as in step 7 of module M00569.

[UDP-MurNAc biosynthesis, Fru-6P => UDP-MurNAc (module M00995, complete in this genome)]
1) D-Fructose 6-phosphate <=> D-Glucosamine 6-phosphate. L-Glutamine + D-Fructose 6-phosphate <=> L-Glutamate + D-Glucosamine 6-phosphate (R00768, EC 2.6.1.16). Catalysed by glutamine---fructose-6-phosphate transaminase (isomerizing): Psed_5107.
2) D-Glucosamine 6-phosphate <=> alpha-D-Glucosamine 1-phosphate. alpha-D-Glucosamine 1-phosphate <=> D-Glucosamine 6-phosphate (R02060, EC 5.4.2.10). Catalysed by phosphoglucosamine mutase: Psed_5375.
3) alpha-D-Glucosamine 1-phosphate <=> N-Acetyl-alpha-D-glucosamine 1-phosphate. Acetyl-CoA + alpha-D-Glucosamine 1-phosphate <=> CoA + N-Acetyl-alpha-D-glucosamine 1-phosphate (R05332, EC 2.3.1.157). Catalysed by bifunctional UDP-N-acetylglucosamine pyrophosphorylase / glucosamine-1-phosphate N-acetyltransferase: Psed_0876.
4) N-Acetyl-alpha-D-glucosamine 1-phosphate <=> UDP-N-acetyl-alpha-D-glucosamine. UTP + N-Acetyl-alpha-D-glucosamine 1-phosphate <=> Diphosphate + UDP-N-acetyl-alpha-D-glucosamine (R00416, EC 2.7.7.23). Catalysed by bifunctional UDP-N-acetylglucosamine pyrophosphorylase / glucosamine-1-phosphate N-acetyltransferase: Psed_0876.
5) UDP-N-acetyl-alpha-D-glucosamine <=> UDP-N-acetyl-3-(1-carboxyvinyl)-D-glucosamine. Phosphoenolpyruvate + UDP-N-acetyl-alpha-D-glucosamine <=> UDP-N-acetyl-3-(1-carboxyvinyl)-D-glucosamine + Orthophosphate (R00660, EC 2.5.1.7). Catalysed by UDP-N-acetylglucosamine 1-carboxyvinyltransferase: Psed_1689.
6) UDP-N-acetyl-3-(1-carboxyvinyl)-D-glucosamine <=> UDP-N-acetylmuramate. UDP-N-acetylmuramate + NAD+ <=> UDP-N-acetyl-3-(1-carboxyvinyl)-D-glucosamine + NADH + H+ (R03191, EC 1.3.1.98). Catalysed by UDP-N-acetylmuramate dehydrogenase: Psed_0596. Alternatively: UDP-N-acetylmuramate + NADP+ <=> UDP-N-acetyl-3-(1-carboxyvinyl)-D-glucosamine + NADPH + H+ (R03192, EC 1.3.1.98). Catalysed by UDP-N-acetylmuramate dehydrogenase: Psed_0596.

[Lycopene biosynthesis, geranylgeranyl-PP => lycopene (module M00097, complete in this genome)]
1) Geranylgeranyl diphosphate <=> Prephytoene diphosphate. 2 Geranylgeranyl diphosphate <=> Diphosphate + Prephytoene diphosphate (R02065, EC 2.5.1.32). Catalysed by 15-cis-phytoene synthase: Psed_2781, Psed_3677.
2) Prephytoene diphosphate <=> 15-cis-Phytoene. Prephytoene diphosphate <=> Diphosphate + 15-cis-Phytoene (R04218, EC 2.5.1.32). Catalysed by 15-cis-phytoene synthase: Psed_2781, Psed_3677.
3) 15-cis-Phytoene <=> 15,9'-dicis-Phytofluene. Reaction R09653. No gene is listed for this step.
4) 15,9'-dicis-Phytofluene <=> 9,15,9'-tricis-zeta-Carotene. Reaction R09654. No gene is listed for this step.
5) 9,15,9'-tricis-zeta-Carotene <=> 9,9'-dicis-zeta-Carotene. Reaction R09655. No gene is listed for this step.
6) 9,9'-dicis-zeta-Carotene <=> 7,9,9'-tricis-Neurosporene. Reaction R09656. No gene is listed for this step.
7) 7,9,9'-tricis-Neurosporene <=> 7,9,7',9'-tetracis-Lycopene. Reaction R09658. No gene is listed for this step.
8) 7,9,7',9'-tetracis-Lycopene <=> Lycopene. Reaction R07512. No gene is listed for this step.
9) From the product of step 2: 15-cis-Phytoene <=> all-trans-Phytofluene. 15-cis-Phytoene + Acceptor <=> all-trans-Phytofluene + Reduced acceptor (R09692, EC 1.3.99.28, 1.3.99.29, 1.3.99.31). Catalysed by phytoene desaturase: Psed_2783.
10) all-trans-Phytofluene <=> all-trans-zeta-Carotene. all-trans-Phytofluene + Acceptor <=> all-trans-zeta-Carotene + Reduced acceptor (R04787, EC 1.3.99.28, 1.3.99.29, 1.3.99.31). Catalysed by phytoene desaturase: Psed_2783.
11) all-trans-zeta-Carotene <=> all-trans-Neurosporene. all-trans-zeta-Carotene + Reduced acceptor + Oxygen <=> all-trans-Neurosporene + 2 H2O + Acceptor (R04798, EC 1.3.99.26, 1.3.99.28, 1.3.99.31). Catalysed by phytoene desaturase: Psed_2783.
12) all-trans-Neurosporene <=> Lycopene. all-trans-Neurosporene + Reduced acceptor + Oxygen <=> Lycopene + Acceptor + 2 H2O (R04800, EC 1.3.99.26, 1.3.99.31). Catalysed by phytoene desaturase: Psed_2783.

[Pyrimidine deoxyribonucleotide biosynthesis, UDP => dTTP (module M00938, complete in this genome)]
1) UDP <=> dUDP. Reaction R02018 (Psed_2125, Psed_5452), as in step 7 of module M00053.
2) dUDP <=> dUTP. Reaction R02331 (Psed_1977), as in step 8 of module M00053.
3) dUTP <=> dUMP. dUTP + H2O <=> dUMP + Diphosphate (R02100, EC 3.6.1.23). Catalysed by dUTP diphosphatase: Psed_3057.
4) dUMP <=> dTMP. 5,10-Methylenetetrahydrofolate + dUMP + NADPH + H+ <=> Tetrahydrofolate + dTMP + NADP+ (R06613, EC 2.1.1.148). Catalysed by thymidylate synthase (FAD): Psed_4654.
5) dTMP <=> dTDP. ATP + dTMP <=> ADP + dTDP (R02094, EC 2.7.4.9). Catalysed by dTMP kinase: Psed_5185.
6) dTDP <=> dTTP. ATP + dTDP <=> ADP + dTTP (R02093, EC 2.7.4.6). Catalysed by nucleoside-diphosphate kinase: Psed_1977.

[Ornithine biosynthesis, glutamate => ornithine (module M00028, complete in this genome)]
1) L-Glutamate <=> N-Acetyl-L-glutamate. Acetyl-CoA + L-Glutamate <=> CoA + N-Acetyl-L-glutamate (R00259, EC 2.3.1.1). Catalysed by amino-acid N-acetyltransferase: Psed_4624; glutamate N-acetyltransferase / amino-acid N-acetyltransferase: Psed_3835; N-acetylglutamate synthase: Psed_1008.
2) N-Acetyl-L-glutamate <=> N-Acetyl-L-glutamate 5-phosphate. ATP + N-Acetyl-L-glutamate <=> ADP + N-Acetyl-L-glutamate 5-phosphate (R02649, EC 2.7.2.8). Catalysed by acetylglutamate kinase: Psed_3834.
3) N-Acetyl-L-glutamate 5-phosphate <=> N-Acetyl-L-glutamate 5-semialdehyde. N-Acetyl-L-glutamate 5-semialdehyde + Orthophosphate + NADP+ <=> N-Acetyl-L-glutamate 5-phosphate + NADPH + H+ (R03443, EC 1.2.1.38). Catalysed by N-acetyl-gamma-glutamyl-phosphate reductase: Psed_3836.
4) N-Acetyl-L-glutamate 5-semialdehyde <=> N-Acetylornithine. N-Acetylornithine + 2-Oxoglutarate <=> N-Acetyl-L-glutamate 5-semialdehyde + L-Glutamate (R02283, EC 2.6.1.11). Catalysed by acetylornithine/N-succinyldiaminopimelate aminotransferase: Psed_3833.
5) N-Acetylornithine <=> L-Ornithine. N-Acetylornithine + L-Glutamate <=> L-Ornithine + N-Acetyl-L-glutamate (R02282, EC 2.3.1.35). Catalysed by glutamate N-acetyltransferase / amino-acid N-acetyltransferase: Psed_3835.

[Guanine ribonucleotide biosynthesis, IMP => GDP,GTP (module M00050, complete in this genome)]
1) IMP <=> Xanthosine 5'-phosphate. IMP + NAD+ + H2O <=> Xanthosine 5'-phosphate + NADH + H+ (R01130, EC 1.1.1.205). Catalysed by IMP dehydrogenase: Psed_5350, Psed_5351.
2) Xanthosine 5'-phosphate <=> GMP. ATP + Xanthosine 5'-phosphate + Ammonia <=> AMP + Diphosphate + GMP (R01230, EC 6.3.5.2). Catalysed by GMP synthase (glutamine-hydrolysing): Psed_5346. Alternatively: ATP + Xanthosine 5'-phosphate + L-Glutamine + H2O <=> AMP + Diphosphate + GMP + L-Glutamate (R01231, EC 6.3.5.2). Catalysed by GMP synthase (glutamine-hydrolysing): Psed_5346.
3) GMP <=> GDP. ATP + GMP <=> ADP + GDP (R00332, EC 2.7.4.8). Catalysed by guanylate kinase: Psed_1133, Psed_3520.
4) GDP <=> GTP. ATP + GDP <=> ADP + GTP (R00330, EC 2.7.4.6). Catalysed by nucleoside-diphosphate kinase: Psed_1977.

[Pyrimidine ribonucleotide biosynthesis, UMP => UDP/UTP,CDP/CTP (module M00052, complete in this genome)]
1) UMP <=> UDP. ATP + UMP <=> ADP + UDP (R00158, EC 2.7.4.22). Catalysed by uridylate kinase: Psed_4727.
2) UDP <=> UTP. ATP + UDP <=> ADP + UTP (R00156, EC 2.7.4.6). Catalysed by nucleoside-diphosphate kinase: Psed_1977.
3) UTP <=> CTP. ATP + UTP + Ammonia <=> ADP + Orthophosphate + CTP (R00571, EC 6.3.4.2). Catalysed by CTP synthase: Psed_3815. Alternatively: ATP + UTP + L-Glutamine + H2O <=> ADP + Orthophosphate + CTP + L-Glutamate (R00573, EC 6.3.4.2). Catalysed by CTP synthase: Psed_3815.
4) CTP <=> CDP. ATP + CDP <=> ADP + CTP (R00570, EC 2.7.4.6). Catalysed by nucleoside-diphosphate kinase: Psed_1977.

[Ectoine biosynthesis, aspartate => ectoine (module M00033, complete in this genome)]
1) L-Aspartate <=> 4-Phospho-L-aspartate. Reaction R00480 (Psed_0362, Psed_3000), as in step 1 of module M00016.
2) 4-Phospho-L-aspartate <=> L-Aspartate 4-semialdehyde. Reaction R02291 (Psed_0363), as in step 2 of module M00016.
3) L-Aspartate 4-semialdehyde <=> L-2,4-Diaminobutanoate. L-Glutamate + L-Aspartate 4-semialdehyde <=> 2-Oxoglutarate + L-2,4-Diaminobutanoate (R06977, EC 2.6.1.76). Catalysed by diaminobutyrate-2-oxoglutarate transaminase: Psed_5825.
4) L-2,4-Diaminobutanoate <=> N(gamma)-Acetyldiaminobutyrate. L-2,4-Diaminobutanoate + Acetyl-CoA <=> N(gamma)-Acetyldiaminobutyrate + CoA (R06978, EC 2.3.1.178). Catalysed by L-2,4-diaminobutyric acid acetyltransferase: Psed_5826.
5) N(gamma)-Acetyldiaminobutyrate <=> Ectoine. N(gamma)-Acetyldiaminobutyrate <=> H2O + Ectoine (R06979, EC 4.2.1.108). Catalysed by L-ectoine synthase: Psed_5824.

[NAD biosynthesis, aspartate => quinolinate => NAD (module M00115, complete in this genome)]
1) L-Aspartate <=> Iminoaspartate. L-Aspartate + Oxygen <=> Iminoaspartate + Hydrogen peroxide (R00481, EC 1.4.3.16). Catalysed by L-aspartate oxidase: Psed_2846.
2) Iminoaspartate <=> Quinolinate. Quinolinate + 2 H2O + Orthophosphate <=> Iminoaspartate + Glycerone phosphate (R04292, EC 2.5.1.72). Catalysed by quinolinate synthase: Psed_2845.
3) Quinolinate <=> Nicotinate D-ribonucleotide. Nicotinate D-ribonucleotide + Diphosphate + CO2 <=> Quinolinate + 5-Phospho-alpha-D-ribose 1-diphosphate (R03348, EC 2.4.2.19). Catalysed by nicotinate-nucleotide pyrophosphorylase (carboxylating): Psed_2847.
4) Nicotinate D-ribonucleotide <=> Deamino-NAD+. ATP + Nicotinate D-ribonucleotide <=> Diphosphate + Deamino-NAD+ (R03005, EC 2.7.7.18). Catalysed by nicotinate-nucleotide adenylyltransferase: Psed_2004.
5) Deamino-NAD+ <=> NAD+. ATP + Deamino-NAD+ + L-Glutamine + H2O <=> AMP + Diphosphate + NAD+ + L-Glutamate (R00257, EC 6.3.5.1). Catalysed by NAD+ synthase (glutamine-hydrolysing): Psed_3784.

[Pantothenate biosynthesis, valine/L-aspartate => pantothenate (module M00119, complete in this genome)]
1) L-Valine <=> 3-Methyl-2-oxobutanoic acid. Reaction R01214 (Psed_4561), as in step 5 of module M00019.
2) 3-Methyl-2-oxobutanoic acid <=> 2-Dehydropantoate. 5,10-Methylenetetrahydrofolate + 3-Methyl-2-oxobutanoic acid + H2O <=> Tetrahydrofolate + 2-Dehydropantoate (R01226, EC 2.1.2.11). Catalysed by 3-methyl-2-oxobutanoate hydroxymethyltransferase: Psed_3970.
3) 2-Dehydropantoate <=> (R)-Pantoate. (R)-Pantoate + NADP+ <=> 2-Dehydropantoate + NADPH + H+ (R02472, EC 1.1.1.169). Catalysed by 2-dehydropantoate 2-reductase: Psed_0955, Psed_1637, Psed_2596, Psed_4311, Psed_6233.
